Path2Models BMID000000142198: Pantothenate and CoA biosynthesis
Organism: Campylobacter jejuni subsp. jejuni serotype HS21 (strain M1 / 99/308)
14 reactions and 10 genes.
The model assigns no subsystems; reactions are grouped by the KEGG pathway of their KEGG reaction, so a group may be only a fragment of its pathway. Arrows are two-way because the pipeline did not curate directions.

reaction | equation | compartment | EC | gene rule | PMID
pyruvate:pyruvate acetaldehydetransferase (decarboxylating) | H(+) + 2 pyruvate <=> CO(2) + 2-acetyllactate | intracellular | 2.2.1.6, 4.1.3.18 | CJM1_0551 or CJM1_0552 | -
2,3-Dihydroxy-3-methylbutanoate:NADP+ oxidoreductase (isomerizing) | H(+) + 2-acetyllactate + NADPH <=> NADP(+) + 2,3-dihydroxy-3-methylbutanoate | intracellular | 1.1.1.86 | CJM1_0607 | -
2,3-Dihydroxy-3-methylbutanoate hydro-lyase | 2,3-dihydroxy-3-methylbutanoate <=> H2O + 3-methyl-2-oxobutanoate | intracellular | 4.2.1.9 | CJM1_0012 | -
L-Valine:2-oxoglutarate aminotransferase | 3-methyl-2-oxobutanoate + L-glutamate <=> L-valine zwitterion + 2-oxoglutarate | intracellular | 2.6.1.42, 2.6.1.6 | CJM1_0253 | -
N-[(R)-4'-Phosphopantothenoyl]-L-cysteine carboxy-lyase | H(+) + N-[(R)-4-phosphonatopantothenoyl]-L-cysteinate <=> CO(2) + D-pantetheine 4'-phosphate | intracellular | 4.1.1.36 | CJM1_0795 | -
ATP:pantothenate 4'-phosphotransferase | H(+) + D-pantetheine 4'-phosphate + ADP <=> pantetheine + ATP | intracellular | 2.7.1.33, 2.7.1.34 | CJM1_0372 | -
ATP:pantetheine-4'-phosphate adenylyltransferase | H(+) + ATP + D-pantetheine 4'-phosphate <=> diphosphate(3-) + 3'-dephospho-CoA(2-) | intracellular | 2.7.7.3 | CJM1_0741 | -
ATP:dephospho-CoA 3'-phosphotransferase | H(+) + CoA + ADP <=> ATP + 3'-dephospho-CoA(2-) | intracellular | 2.7.1.24 | CJM1_1471 | -
Dephospho-CoA nucleotidohydrolase | H2O + 3'-dephospho-CoA(2-) <=> 2 H(+) + AMP + D-pantetheine 4'-phosphate | intracellular | 3.6.1.9 | CJM1_0741 | -
(R)-4'-Phosphopantothenate:L-cysteine ligase | H(+) + diphosphate(3-) + AMP + N-[(R)-4-phosphonatopantothenoyl]-L-cysteinate <=> ATP + (R)-4'-phosphopantothenate + L-cysteine zwitterion | intracellular | 6.3.2.5 | CJM1_0795 | -
(R)-4'-Phosphopantothenate:L-cysteine ligase | (R)-4'-phosphopantothenate + L-cysteine zwitterion + CTP(3-) <=> H(+) + diphosphate(3-) + CMP + N-[(R)-4-phosphonatopantothenoyl]-L-cysteinate | intracellular | 6.3.2.5 | CJM1_0795 | -
ATP:pantothenate 4'-phosphotransferase | H(+) + N-[(R)-4-phosphonatopantothenoyl]-L-cysteinate + ADP <=> ATP + N-[(R)-pantothenoyl]-L-cysteinate | intracellular | 2.7.1.33 | CJM1_0372 | -
ATP:pantothenate 4'-phosphotransferase | H(+) + (R)-4'-phosphopantothenate + ADP <=> ATP + (R)-pantothenate | intracellular | 2.7.1.33 | CJM1_0372 | -
CoA:apo-[acyl-carrier-protein] pantetheinephosphotransferase | CoA + apo-[acyl-carrier protein] <=> adenosine 3',5'-bisphosphate + holo-[acyl-carrier protein] | intracellular | 2.7.8.-, 2.7.8.7 | CJM1_1366 | -

Genes: CJM1_0253, CJM1_0012, CJM1_0551, CJM1_0552, CJM1_1471, CJM1_1366, CJM1_0372, CJM1_0795, CJM1_0607, CJM1_0741